Streptomycin biosynthesis in Deinococcus peraridilitoris (strain DSM 19664 / LMG 22246 / CIP 109416 / KR-200)
Subsystem of Path2Models BMID000000142150, a genome-scale metabolic model of Deinococcus peraridilitoris (strain DSM 19664 / LMG 22246 / CIP 109416 / KR-200). It holds 7 reactions and 12 genes.
The model assigns no subsystems; reactions are grouped by the KEGG pathway of their KEGG reaction, so a group may be only a fragment of its pathway. Arrows are two-way because the pipeline did not curate directions.

1. ATP:D-glucose 6-phosphotransferase (MNXR2720_i), EC 2.7.1.1, 2.7.1.2
   H(+) + beta-D-glucose 6-phosphate(2-) + ADP <-> ATP + D-glucopyranose  (intracellular)
   Genes: Deipe_0046 or Deipe_1327 or Deipe_2129 or Deipe_4406

2. 1D-myo-Inositol 3-phosphate phosphohydrolase (MNXR3546_i), EC 3.1.3.25
   H2O + 1D-myo-inositol 3-phosphate(2-) <-> myo-inositol + phosphate  (intracellular)
   Genes: Deipe_2847 or Deipe_3556

3. myo-Inositol:NAD+ 2-oxidoreductase (MNXR3109_i), EC 1.1.1.18
   H(+) + NADH(2-) + 2,4,6/3,5-pentahydroxycyclohexanone <-> myo-inositol + NAD(+)  (intracellular)
   Genes: Deipe_1305

4. dTDP-6-deoxy-L-talose:NADP+ 4-oxidoreductase (MNXR19172_i), EC 1.1.1.133, 1.1.1.134
   H(+) + dTDP-4-dehydro-6-deoxy-L-mannose(2-) + NADPH <-> NADP(+) + dTDP-6-deoxy-beta-L-mannose  (intracellular)
   Genes: Deipe_0897 or Deipe_2225

5. dTDPglucose 4,6-hydro-lyase (MNXR5009_i), EC 4.2.1.46
   H2O + dTDP-4-dehydro-6-deoxy-alpha-D-glucose <-> dTDP-alpha-D-glucose  (intracellular)
   Genes: Deipe_4143

6. dTTP:alpha-D-glucose-1-phosphate thymidylyltransferase (MNXR31449_i), EC 2.7.7.24, 2.7.7.33
   H(+) + diphosphate(3-) + dTDP-alpha-D-glucose <-> H(+) + dTTP(3-) + alpha-D-glucose 1-phosphate(2-)  (intracellular)
   Genes: Deipe_0945

7. alpha-D-Glucose 1-phosphate 1,6-phosphomutase (MNXR53829_i), EC 5.4.2.2, 5.4.2.5
   beta-D-glucose 6-phosphate(2-) <-> alpha-D-glucose 1-phosphate(2-)  (intracellular)
   Genes: Deipe_0732